Escherichia_coli_K12_SEED_model (Dordt-Statistics-Research/Bacterial-Code): Pyruvate metabolism
Organism: Escherichia coli K-12
10 reactions and 39 genes.
The model file names no subsystems; reactions are grouped by the subsystem or pathway that their identifiers have in BiGG, VMH, KEGG or MetaCyc, so a group may be only a fragment of its pathway.

1. ATP acetate phosphotransferase (ACKr_c0), EC 2.7.2.1
   ATP + Acetate <=> Acetylphosphate + ADP  (cytosol_0)
   Genes: fig|83333.1.peg.3061 or fig|83333.1.peg.2270 or fig|83333.1.peg.1833

2. Acetyl CoA orthophosphate acetyltransferase (PTAr_c0), EC 2.3.1.8
   Acetyl-CoA + Phosphate <=> CoA + Acetylphosphate  (cytosol_0)
   Genes: fig|83333.1.peg.2271 or fig|83333.1.peg.2426

3. Acetate CoA ligase AMP forming (ACS_c0), EC 6.2.1.1
   CoA + ATP + Acetate => Acetyl-CoA + AMP + PPi  (cytosol_0)
   Genes: fig|83333.1.peg.3979

4. acetaldehyde NAD oxidoreductase CoA acetylating (ACALD_c0), EC 1.2.1.10
   Acetaldehyde + NAD + CoA <=> Acetyl-CoA + NADH + H+  (cytosol_0)
   Genes: fig|83333.1.peg.348 or fig|83333.1.peg.1228

5. CustomReaction (POR5_c0)
   2 Flavodoxin semi oxidized + Pyruvate + CoA <=> 2 flavodoxin (reduced) + Acetyl-CoA + H+ + CO2  (cytosol_0)
   Genes: (fig|83333.1.peg.674 and fig|83333.1.peg.1368) or (fig|83333.1.peg.2847 and fig|83333.1.peg.1368)

6. Ethanol NAD oxidoreductase (ALCD2x_c0), EC 1.1.1.1
   NAD + Ethanol <=> Acetaldehyde + NADH + H+  (cytosol_0)
   Genes: fig|83333.1.peg.1465 or fig|83333.1.peg.1228 or fig|83333.1.peg.353

7. Lactate NAD oxidoreductase (LDH_D_c0), EC 1.1.1.28
   NAD + D-Lactate <=> Pyruvate + NADH + H+  (cytosol_0)
   Genes: fig|83333.1.peg.2107 or fig|83333.1.peg.1370

8. Acetyl CoA formate C acetyltransferase (PFL_c0), EC 2.3.1.54
   Pyruvate + CoA => Acetyl-CoA + Formate  (cytosol_0)
   Genes: (fig|83333.1.peg.887 and fig|83333.1.peg.3060) or (fig|83333.1.peg.3871 and fig|83333.1.peg.3872) or (fig|83333.1.peg.887 and fig|83333.1.peg.888 and fig|83333.1.peg.2550)

9. Formate hydrogen lyase (FHL_c0)
   Formate + H+ => H2 + CO2  (cytosol_0)
   Genes: (fig|83333.1.peg.3989 and fig|83333.1.peg.2450 and fig|83333.1.peg.2451 and fig|83333.1.peg.2452 and fig|83333.1.peg.2453 and fig|83333.1.peg.2454 and fig|83333.1.peg.2455 and fig|83333.1.peg.2456 and fig|83333.1.peg.2457 and fig|83333.1.peg.2458 and fig|83333.1.peg.2459) or (fig|83333.1.peg.3989 and fig|83333.1.peg.2674 and fig|83333.1.peg.2675 and fig|83333.1.peg.2676 and fig|83333.1.peg.2677 and fig|83333.1.peg.2678 and fig|83333.1.peg.2679)

10. Oxaloacetate carboxy lyase (OAADC_c0), EC 4.1.1.3
   Oxaloacetate + H+ => Pyruvate + CO2  (cytosol_0)
   Genes: fig|83333.1.peg.1834